SRR9275396.asm1 (Gibbons-Lab/2021_microbiome_course_data): Fatty acid activation
Organism: an organism or community that the file does not name
7 reactions and 7 genes.
The model file names no subsystems; reactions are grouped by the subsystem or pathway that their identifiers have in BiGG, VMH, KEGG or MetaCyc, so a group may be only a fragment of its pathway.

reaction | equation | compartment | EC | gene rule | PMID
Fatty acid  CoA ligase  hexadecanoate | ATP + Coenzyme A + Hexadecanoate (n-C16:0) → AMP + Palmitoyl-CoA (n-C16:0CoA) + Diphosphate | cytosol | 6.2.1.3 | k141_100_71 or k141_106_20 or k141_145_64 or k141_155_10 or k141_49_75 or k141_90_26 or k141_93_69 | -
Fatty acid  CoA ligase  hexadecenoate | ATP + Coenzyme A + Hexadecenoate (n-C16:1) → AMP + Hexadecenoyl-CoA (n-C16:1CoA) + Diphosphate | cytosol | - | k141_100_71 or k141_106_20 or k141_145_64 or k141_155_10 or k141_90_26 or k141_93_69 | -
Fatty acid  CoA ligase  octadecanoate | ATP + Coenzyme A + Octadecanoate (n-C18:0) → AMP + Diphosphate + Stearoyl-CoA (n-C18:0CoA) | cytosol | 6.2.1.3 | k141_100_71 or k141_106_20 or k141_145_64 or k141_155_10 or k141_49_75 or k141_90_26 | -
Fatty acid  CoA ligase  octadecenoate | ATP + Coenzyme A + Octadecenoate (n-C18:1) → AMP + Octadecenoyl-CoA (n-C18:1CoA) + Diphosphate | cytosol | - | k141_100_71 or k141_106_20 or k141_145_64 or k141_155_10 or k141_90_26 or k141_93_69 | -
Fatty-acid--CoA ligase | ATP + Coenzyme A + Vaccenic acid → AMP + Diphosphate + Vaccenyl coenzyme A | cytosol | - | k141_106_20 or k141_155_10 or k141_90_26 | -
Linoleic acid:CoA ligase (AMP-forming) | ATP + Coenzyme A + Linoleic acid (all cis C18:2) n-6 → AMP + Linoleic coenzyme A + Diphosphate | cytosol | 6.2.1.3 | k141_100_71 or k141_106_20 or k141_145_64 or k141_155_10 or k141_90_26 | -
Fatty-acid--CoA ligase (octanoate) | ATP + Coenzyme A + Octanoate (n-C8:0) → AMP + Octanoyl-CoA (n-C8:0CoA) + Diphosphate | cytosol | 6.2.1.3 | k141_100_71 or k141_106_20 or k141_145_64 or k141_155_10 or k141_90_26 | -

Genes: k141_100_71, k141_106_20, k141_145_64, k141_155_10, k141_49_75, k141_90_26, k141_93_69